Path2Models BMID000000142096: Aminoacyl-tRNA biosynthesis
Organism: Corynebacterium pseudotuberculosis 42/02-A
22 reactions and 25 genes.
The model assigns no subsystems; reactions are grouped by the KEGG pathway of their KEGG reaction, so a group may be only a fragment of its pathway. Arrows are two-way because the pipeline did not curate directions.

1. 10-Formyltetrahydrofolate:L-methionyl-tRNA N-formyltransferase, EC 2.1.2.9
   (6S)-5,6,7,8-tetrahydrofolate + N-formylmethionyl-tRNA(fMet) <-> 10-formyltetrahydrofolate(2-) + Met-tRNA(Met)  (intracellular)
   Genes: Cp4202_1110
   KEGG R03940

2. L-Methionine:tRNAMet ligase (AMP-forming), EC 6.1.1.10
   H(+) + diphosphate(3-) + AMP + Met-tRNA(Met) <-> ATP + L-methionine zwitterion + tRNA(Met)  (intracellular)
   Genes: Cp4202_0672
   KEGG R03659

3. L-Cysteine:tRNA(Cys) ligase (AMP-forming), EC 6.1.1.16
   H(+) + ATP + L-cysteine zwitterion + tRNA(Cys) <-> diphosphate(3-) + AMP + L-cysteinyl-tRNA(Cys)  (intracellular)
   Genes: Cp4202_1747
   KEGG R03650

4. L-glutamate:tRNA(Glu) ligase (AMP-forming), EC 6.1.1.17, 6.1.1.24
   ATP + L-glutamate + tRNA(Glu) <-> diphosphate(3-) + AMP + L-glutamyl-tRNA(Glu)  (intracellular)
   Genes: Cp4202_0134 or Cp4202_0893
   KEGG R05578

5. Glu-tRNA(Gln):L-glutamine amido-ligase(ADP-forming), EC 6.3.5.7
   H2O + ATP + L-glutamine zwitterion + L-glutamyl-tRNA(Glu) <-> 2 H(+) + ADP + L-glutamate + Gln-tRNA(Gln) + phosphate  (intracellular)
   Genes: Cp4202_0861 or Cp4202_0862 or Cp4202_0871
   KEGG R03905

6. Asp-tRNA(Asn):L-glutamine amido-ligase (ADP-forming), EC 6.3.5.6
   H2O + ATP + L-glutamine zwitterion + L-aspartyl-tRNA(Asn) <-> 2 H(+) + ADP + L-glutamate + Asn-tRNA(Asn) + phosphate  (intracellular)
   Genes: Cp4202_0861 or Cp4202_0862 or Cp4202_0871
   KEGG R04212

7. L-Isoleucine:tRNA(Ile) ligase (AMP-forming), EC 6.1.1.5
   H(+) + diphosphate(3-) + AMP + L-isoleucyl-tRNA(Ile) <-> L-isoleucine zwitterion + ATP + tRNA(Ile)  (intracellular)
   Genes: Cp4202_1372
   KEGG R03656

8. L-Histidine:tRNA(His) ligase (AMP-forming), EC 6.1.1.21
   H(+) + diphosphate(3-) + AMP + L-histidyl-tRNA(His) <-> L-histidine zwitterion + ATP + tRNA(His)  (intracellular)
   Genes: Cp4202_1153
   KEGG R03655

9. L-Phenylalanine:tRNA(Ala) ligase (AMP-forming), EC 6.1.1.20
   H(+) + diphosphate(3-) + AMP + L-phenylalanyl-tRNA(Phe) <-> ATP + tRNA(Phe) + L-phenylalanine  (intracellular)
   Genes: Cp4202_0938 or Cp4202_0939
   KEGG R03660

10. L-Arginine:tRNA(Arg) ligase (AMP-forming), EC 6.1.1.19
   2 H(+) + diphosphate(3-) + AMP + Arg-tRNA(Arg) <-> ATP + L-argininium(1+) + tRNA(Arg)  (intracellular)
   Genes: Cp4202_0822
   KEGG R03646

11. glycine:tRNA(Gly) ligase (AMP-forming), EC 6.1.1.14
   H(+) + diphosphate(3-) + AMP + glycyl-tRNA(Gly) <-> glycine + ATP + tRNA(Gly)  (intracellular)
   Genes: Cp4202_1506
   KEGG R03654

12. L-Aspartate:tRNA(Asp) ligase (AMP-forming), EC 6.1.1.12, 6.1.1.23
   ATP + L-aspartate(1-) + tRNA(Asp) <-> diphosphate(3-) + AMP + L-aspartyl-tRNA(Asn)  (intracellular)
   Genes: Cp4202_1142
   KEGG R05577

13. L-Serine:tRNA(Ser) ligase (AMP-forming), EC 6.1.1.11
   H(+) + diphosphate(3-) + AMP + L-seryl-tRNA(Ser) <-> ATP + L-serine + tRNA(Ser)  (intracellular)
   Genes: Cp4202_1968
   KEGG R03662

14. L-serine:tRNASec ligase (AMP-forming), EC 6.1.1.11
   H(+) + ATP + L-serine + tRNA(Sec) <-> diphosphate(3-) + AMP + L-seryl-tRNA(Sec)  (intracellular)
   Genes: Cp4202_1968
   KEGG R08218

15. L-Valine:tRNAVal ligase (AMP-forming), EC 6.1.1.9
   H(+) + diphosphate(3-) + AMP + L-valyl-tRNA(Val) <-> L-valine zwitterion + ATP + tRNA(Val)  (intracellular)
   Genes: Cp4202_1584
   KEGG R03665

16. L-Alanine:tRNA(Ala) ligase (AMP-forming), EC 6.1.1.7
   H(+) + diphosphate(3-) + AMP + Ala-tRNA(Ala) <-> ATP + L-alanine zwitterion + tRNA(Ala)  (intracellular)
   Genes: Cp4202_1139
   KEGG R03038

17. L-Lysine:tRNALys ligase (AMP-forming), EC 6.1.1.6
   H(+) + ATP + L-lysinium(1+) + MNXM95609 <-> diphosphate(3-) + AMP + L-lysyl-tRNA(Lys)  (intracellular)
   Genes: Cp4202_1768 or Cp4202_1920
   KEGG R03658

18. L-Leucine:tRNA(Leu) ligase (AMP-forming), EC 6.1.1.4
   H(+) + diphosphate(3-) + AMP + Leu-tRNA(Leu) <-> L-leucine zwitterion + ATP + tRNA(Leu)  (intracellular)
   Genes: Cp4202_2040
   KEGG R03657

19. L-Threonine:tRNA(Thr) ligase (AMP-forming), EC 6.1.1.3
   H(+) + diphosphate(3-) + AMP + L-threonyl-tRNA(Thr) <-> L-threonine zwitterion + ATP + tRNA(Thr)  (intracellular)
   Genes: Cp4202_1178
   KEGG R03663

20. L-Tryptophan -tRNA(Trp) ligase (AMP-forming), EC 6.1.1.2
   H(+) + diphosphate(3-) + AMP + L-tryptophyl-tRNA(Trp) <-> ATP + tRNA(Trp) + L-tryptophan zwitterion  (intracellular)
   Genes: Cp4202_0456
   KEGG R03664

21. L-Tyrosine:tRNA(Tyr) ligase (AMP-forming), EC 6.1.1.1
   H(+) + diphosphate(3-) + AMP + L-tyrosyl-tRNA(Tyr) <-> ATP + L-tyrosine zwitterion + tRNA(Tyr)  (intracellular)
   Genes: Cp4202_0949
   KEGG R02918

22. L-proline:tRNA(Pro) ligase (AMP-forming), EC 6.1.1.15
   H(+) + diphosphate(3-) + AMP + L-prolyl-tRNA(Pro) <-> L-proline + ATP + tRNA(Pro)  (intracellular)
   Genes: Cp4202_1272
   KEGG R03661